2702.455 (emmamglass/bacterialvaginosis_interactions): Taurine and hypotaurine metabolism
Organism: Gardnerella vaginalis
3 reactions and 2 genes.
The model file names no subsystems; reactions are grouped by the subsystem or pathway that their identifiers have in BiGG, VMH, KEGG or MetaCyc, so a group may be only a fragment of its pathway.
The model names genes by KEGG entries, such as gva:HMPREF0424_0624. These are probably homologs, not this organism's own genes.

- Phosphate + Acetyl-CoA ⇌ CoA + Acetylphosphate in the cytosol. Acetyl-Coa:Phosphate Acetyltransferase (EC 2.3.1.8), encoded by gva:HMPREF0424_0624.
- ATP + Acetate ⇌ ADP + Acetylphosphate in the cytosol. Acetate Kinase (Ec:2.7.2.1) (EC 2.7.2.15), encoded by gva:HMPREF0424_0623.
- Cysteamine + O2 ⇌ Hypotaurine + H+ in the cytosol. Cysteamine:oxygen oxidoreductase (EC 1.13.11.19), no gene assigned.

Genes: gva:HMPREF0424_0624, gva:HMPREF0424_0623